Cardiolipin Biosynthesis CL(14:0/20:3(11Z,14Z,17Z)/16:1(9Z)/14:0) (SMP0201886)

Organism: Homo sapiens
Category: Metabolite Pathway / Metabolic

Summary
Cardiolipin (CL) is an important component of the inner mitochondrial membrane where it constitutes about 20% of the total lipid composition. It is essential for the optimal function of numerous enzymes that are involved in mitochondrial energy metabolism (Wikipedia). Cardiolipin biosynthesis occurs mainly in the mitochondria, but there also exists an alternative synthesis route for CDP-diacylglycerol that takes place in the endoplasmic reticulum. This second route may supplement this pathway. All membrane-localized enzymes are coloured dark green in the image. First, dihydroxyacetone phosphate (or glycerone phosphate) from glycolysis is used by the cytosolic enzyme glycerol-3-phosphate dehydrogenase [NAD(+)] to synthesize sn-glycerol 3-phosphate. Second, the mitochondrial outer membrane enzyme glycerol-3-phosphate acyltransferase esterifies an acyl-group to the sn-1 position of sn-glycerol 3-phosphate to form 1-acyl-sn-glycerol 3-phosphate (lysophosphatidic acid or LPA). Third, the enzyme 1-acyl-sn-glycerol-3-phosphate acyltransferase converts LPA into phosphatidic acid (PA or 1,2-diacyl-sn-glycerol 3-phosphate) by esterifying an acyl-group to the sn-2 position of the glycerol backbone. PA is then transferred to the inner mitochondrial membrane to continue cardiolipin synthesis. Fourth, magnesium-dependent phosphatidate cytidylyltransferase catalyzes the conversion of PA into CDP-diacylglycerol. Fifth, CDP-diacylglycerol--glycerol-3-phosphate 3-phosphatidyltransferase synthesizes phosphatidylglycerophosphate (PGP). Sixth, phosphatidylglycerophosphatase and protein-tyrosine phosphatase dephosphorylates PGP to form phosphatidylglycerol (PG). Last, cardiolipin synthase catalyzes the synthesis of cardiolipin by transferring a phosphatidyl group from a second CDP-diacylglycerol to PG. It requires a divalent metal cation cofactor.

Reactions among these elements
1. Dihydroxyacetone phosphate + NADH => Glycerol 3-phosphate + NAD; enzyme: Glycerol-3-phosphate dehydrogenase [NAD(+)], cytoplasmic (GPD1)
2. Tetradecanoyl-CoA  + Glycerol 3-phosphate => Coenzyme A + LysoPA(14:0/0:0); enzyme: Glycerol-3-phosphate acyltransferase (GPAM), glycerol-3-phosphate acyltransferase

Proteins
Glycerol-3-phosphate dehydrogenase [NAD(+)], cytoplasmic (GPD1, P21695); 1-Acyl-sn-glycerol-3-phosphate acyltransferase epsilon (AGPAT5, Q9NUQ2); Phosphatidate cytidylyltransferase 2 (CDS2, O95674); CDP-diacylglycerol--glycerol-3-phosphate 3-phosphatidyltransferase, mitochondrial (PGS1, Q32NB8); Phosphatidylglycerophosphatase and protein-tyrosine phosphatase 1 (PTPMT1, Q8WUK0); Cardiolipin synthase (CRLS1, Q9UJA2); Glycerol-3-phosphate acyltransferase

Genes in the diagram
GPAM

Metabolites
CDP-DG(16:1(9Z)/14:0); Coenzyme A; Cytidine monophosphate; Cytidine triphosphate; Dihydroxyacetone phosphate; Eicosatrienoyl-CoA; Glycerol 3-phosphate; Hydrogen Ion; LysoPA(14:0/0:0); NAD; NADH; PG(16:0/16:0); Phosphate; Pyrophosphate; Tetradecanoyl-CoA ; Water

References
PMID 16678169, PMID 21173190, PMID 22409430, PMID 18238778, PMID 24549054, PMID 7772607, PMID 14702039, PMID 17974005